One subsystem of 1393034.3 (emmamglass/ProbioticsAndWomensHealth), a genome-scale metabolic model of Atopobium deltae: 4 reactions and 6 genes.
The model file names no subsystems; reactions are grouped by the subsystem or pathway that their identifiers have in BiGG, VMH, KEGG or MetaCyc, so a group may be only a fragment of its pathway.
Identifiers like stm:STM0867 are KEGG genes, often of other species, which seem to stand in for this genome's matching genes.

1. 5-amino-6-(5-phosphoribitylamino)uracil phosphatase, EC 3.1.3.-, 3.1.3.104
   5-Amino-6--5-phosphoribitylaminouracil + H2O => 4--1-D-Ribitylamino-5-aminouracil + Phosphate  (cytosol)
   Genes: stm:STM0867 or ege:EM595_1046 or ebm:SG0102_09960 or vig:BKP57_17365

2. ATP:riboflavin 5'-phosphotransferase, EC 2.7.1.26
   Riboflavin + ATP <=> FMN + ADP  (cytosol)
   Genes: olo:ADJ70_13525 or sbr:SY1_23010

3. ATP:FMN adenylyltransferase, EC 2.7.7.2
   ATP + FMN => FAD + PPi  (cytosol)
   Genes: olo:ADJ70_13525 or sbr:SY1_23010

4. Fmn Hydrolase, EC 3.1.3.-, 3.1.3.102, 3.1.3.2
   H2O + FMN => Phosphate + H+ + Riboflavin  (cytosol)
   Genes: stm:STM0867 or ege:EM595_1046 or ebm:SG0102_09960

Genes: olo:ADJ70_13525, sbr:SY1_23010, stm:STM0867, ege:EM595_1046, ebm:SG0102_09960, vig:BKP57_17365

Subsystem: Riboflavin metabolism